Vitamin B12 metabolism in Escherichia coli JB1 95
Subsystem of AGORA2 Escherichia coli JB1 95, a genome-scale metabolic model of Escherichia coli JB1 95, version 2.01. It holds 21 reactions and 14 genes.

1. adenosylcobinamide amidohydrolase (ADCOBASr), EC 3.5.1.90
   adenosyl-cobyric acid + 1-Aminopropan-2-ol <-> Adenosyl cobinamide + Water  (cytosol)
   Genes: WP_001307158.1
   MetaNetX MNXR81558

2. Adenosyl cobinamide kinase (ADOCBIK), EC 2.7.1.156
   Adenosyl cobinamide + ATP -> Adenosyl cobinamide phosphate + ADP + proton  (cytosol)
   Genes: ECJB195_RS21755 or (ECJB195_RS03910 or WP_000951783.1)
   MetaNetX MNXR81559

3. Adenosyl cobinamide phosphate guanyltransferase (ACBIPGT), EC 2.7.1.156
   Adenosyl cobinamide phosphate + GTP + proton -> Adenosine-GDP-cobinamide + Diphosphate  (cytosol)
   Genes: 869682.4.874_35.peg
   MetaNetX MNXR356

4. Adenosylcobalamin 5-phosphate synthase (ADOCBLS), EC 3.1.3.73
   Adenosine-GDP-cobinamide + N1-(alpha-D-ribosyl)-5,6-dimethylbenzimidazole -> Adenosylcobalamin + GMP + proton  (cytosol)
   Genes: 869682.4.875_37.peg
   MetaNetX MNXR81563

5. cob(I)alamin adenosyltransferase (CBLAT), EC 2.5.1.17
   ATP + Cob(I)alamin + proton <-> Adenosylcobalamin + triphosphate(5-)  (cytosol)
   MetaNetX MNXR81874

6. Cobinamide adenyltransferase (CBIAT), EC 2.5.1.17
   ATP + Cobinamide + proton <-> Adenosyl cobinamide + triphosphate(5-)  (cytosol)
   Genes: ECJB195_RS23850
   MetaNetX MNXR81868

7. Adenosyl cobinamide kinase (GTP) (ADOCBIK2), EC 2.7.1.156
   Adenosyl cobinamide + GTP -> Adenosyl cobinamide phosphate + GDP + proton  (cytosol)
   Genes: ECJB195_RS21755 or (ECJB195_RS03910 or WP_000951783.1)
   MetaNetX MNXR85460

8. adenosylcobinamide-phosphate synthase (ADCPS1), EC 6.3.1.10
   adenosyl-cobyric acid + 1-Aminopropan-2-ol + ATP -> Adenosyl cobinamide + ADP + proton + hydrogenphosphate  (cytosol)
   Genes: 869682.4.57.peg
   MetaNetX MNXR81553

9. adenosylcobinamide-phosphate synthase (ADCPS2), EC 6.3.1.10
   adenosyl-cobyric acid + D-1-Aminopropan-2-ol O-phosphate + ATP -> Adenosyl cobinamide phosphate + ADP + proton + hydrogenphosphate  (cytosol)
   Genes: 869682.4.57.peg
   MetaNetX MNXR469

10. precorrin-4 C11-methyltransferase (CPC4MT), EC 2.1.1.133
   S-Adenosyl-L-methionine + cobalt-precorrin 4 -> S-Adenosyl-L-homocysteine + cobalt-precorrin 5 + proton  (cytosol)
   MetaNetX MNXR68568

11. S adenosyl L methionine precorrin 1 C methyltransferase (P1CM)
   S-Adenosyl-L-methionine + Precorrin 1 <-> S-Adenosyl-L-homocysteine + dihydrosirohydrochlorin  (cytosol)
   Genes: ECJB195_RS13375
   MetaNetX MNXR6043

12. S adenosyl L methionine uroporphyrinogen III C methyltransferase (UPP3MT3)
   S-Adenosyl-L-methionine + Uroporphyrinogen III <-> S-Adenosyl-L-homocysteine + proton + Precorrin 1  (cytosol)
   Genes: ECJB195_RS13375
   MetaNetX MNXR5475

13. sirohydrochlorin dehydrogenase (NAD) (SHCHD2), EC 1.3.1.76, 2.1.1.107
   dihydrosirohydrochlorin + Nicotinamide adenine dinucleotide -> proton + Nicotinamide adenine dinucleotide - reduced + sirohydrochlorin  (cytosol)
   Genes: 869682.4.2666_1_2.peg or 869682.4.2666_1_2.peg
   MetaNetX MNXR69898

14. sirohydrochlorin ferrochelatase (SHCHF), EC 2.1.1.107, 1.3.1.76, 4.99.1.4
   Fe2+ + sirohydrochlorin -> 3 proton + Siroheme  (cytosol)
   Genes: ECJB195_RS13375
   MetaNetX MNXR69900

15. precorrin-5 C1-methyltransferase (CPC5MT), EC 2.1.1.-
   S-Adenosyl-L-methionine + cobalt-precorrin 5 + Water -> Acetaldehyde + S-Adenosyl-L-homocysteine + cobalt-precorrin 6 + proton  (cytosol)
   MetaNetX MNXR68569

16. Oxygen Independent coproporphyrinogen-III oxidase (CPPPGO2), EC 1.3.99.22
   2 S-Adenosyl-L-methionine + Coproporphyrinogen III -> 2 Carbon dioxide + 2 5-Deoxyadenosine + 2 L-methionine + Protoporphyrinogen IX  (cytosol)
   Genes: ECJB195_RS17870
   MetaNetX MNXR1273

17. protoporphyrinogen oxidase (anaerobic) (PPPGO3), EC 1.3.3.4
   3 Fumarate + Protoporphyrinogen IX -> Protoporphyrin + 3 Succinate  (cytosol)
   Genes: ECJB195_RS02460
   MetaNetX MNXR69778

18. cob(II)yrinic acid a,c-diamide reductase (CYRDAR), EC 1.16.8.1
   2 Cob(II)yrinate a,c diamide + Nicotinamide adenine dinucleotide - reduced -> 2 Cob(I)yrinate a,c diamide + proton + Nicotinamide adenine dinucleotide  (cytosol)
   MetaNetX MNXR71302

19. cob(I)yrinic acid a,c-diamide adenosyltransferase (CYRDAAT), EC 2.5.1.17
   ATP + Cob(I)yrinate a,c diamide + proton -> Adenosyl cobyrinate diamide + triphosphate(5-)  (cytosol)
   Genes: 869682.4.392_31.peg
   MetaNetX MNXR82082

20. L threonine kinase (LTHRK), EC 2.7.1.177
   ATP + L-threonine -> ADP + proton + L-Threonine O-3-phosphate  (cytosol)
   MetaNetX MNXR27465

21. alpha-ribazole 5-phosphate phosphatase (RZ5PP), EC 3.1.3.-
   N1-(5-Phospho-alpha-D-ribosyl)-5,6-dimethylbenzimidazole + Water -> hydrogenphosphate + N1-(alpha-D-ribosyl)-5,6-dimethylbenzimidazole  (cytosol)
   Genes: ECJB195_RS16555
   MetaNetX MNXR4671

Genes: 869682.4.874_35.peg, WP_001307158.1, 869682.4.57.peg, ECJB195_RS21755, ECJB195_RS03910, WP_000951783.1, 869682.4.875_37.peg, ECJB195_RS23850, ECJB195_RS17870, 869682.4.392_31.peg, ECJB195_RS13375, ECJB195_RS02460, ECJB195_RS16555, 869682.4.2666_1_2.peg